Generated by homology with MetaCyc database (JunGeng/Microbiota-D3): 3-hydroxypropanoate/4-hydroxybutanate cycle
Organism: an organism or community that the file does not name
7 reactions and 10 genes.

- 2 acetyl-CoA <-> acetoacetyl-CoA + CoA in the system. acetyl-CoA C-acetyltransferase;acetoacetyl-CoA thiolase;acetyl-CoA acetyltransferase;acetoacetyl-CoA beta-ketothiolase (EC 2.3.1.9), encoded by YP_007823911.1 or YP_007824000.1. Rhea 21039; KEGG R00238.
- NAD+ + (S)-3-hydroxybutanoyl-CoA <-> acetoacetyl-CoA + NADH + H+ in the system. (S)-3-hydroxybutyryl-CoA dehydrogenase;hydroxybutyryl-coA dehydrogenase;(S)-3-hydroxybutanoyl-CoA dehydrogeanse (EC 1.1.1.35), encoded by YP_007823912.1 or YP_007823998.1. Rhea 30802; KEGG R01975.
- (S)-3-hydroxybutanoyl-CoA <-> crotonyl-CoA + H2O in the system. crotonyl-CoA hydratase;(S)-3-hydroxybutanoyl-CoA hydratase;crotonase;(S)-3-hydroxybutanoyl-CoA hydro-lyase (crotonoyl-CoA-forming);3-hydroxybutyryl-CoA dehydratase (EC 4.2.1.150), encoded by YP_007823910.1 or YP_007823999.1. Rhea 26561; KEGG R03026.
- 3-hydroxypropanoyl-CoA <-> acryloyl-CoA + H2O in the system. 3-hydroxypropionyl-CoA dehydratase;D-specific acryloyl-CoA hydratase (EC 4.2.1.116), encoded by YP_007822843.1. Rhea 26518; KEGG R03045.
- ATP + hydrogencarbonate + propanoyl-CoA <-> ADP + (S)-methylmalonyl-CoA + H+ + phosphate in the system. propionyl-CoA carboxylase;propionyl CoA carboxylase (EC 6.4.1.3), encoded by YP_007825074.1. Rhea 23723; KEGG R01859.
- acetyl-CoA + a [BCCP dimer]-N6-carboxybiotinyl-L-lysine -> malonyl-CoA + a [BCCP dimer]-N6-biotinyl-L-lysine in the system. acetyl-CoA carboxyltransferase;acetyl-CoA carboxylase;acetyl-CoA carboxytransferase;acetyl/propionyl-coa carboxylase alpha chain;Biotin carboxylase;acetyl CoA carboxytransferase (EC 2.1.3.15), encoded by YP_007824161.1.
- ATP + hydrogencarbonate + a [BCCP dimer]-N6-biotinyl-L-lysine -> ADP + H+ + phosphate + a [BCCP dimer]-N6-carboxybiotinyl-L-lysine in the system. biotin carboxylase;Biotin carboxylase (EC 6.3.4.14), encoded by YP_007824160.1. Rhea 13502; KEGG R04385.